Cardiolipin Biosynthesis CL(a-13:0/18:2(9Z,11Z)/i-20:0/i-22:0)[rac] (SMP0406907)

Organism: Mus musculus
Category: Metabolite Pathway / Metabolic

Summary
Cardiolipin (CL) is an important component of the inner mitochondrial membrane where it constitutes about 20% of the total lipid composition. It is essential for the optimal function of numerous enzymes that are involved in mitochondrial energy metabolism (Wikipedia). Cardiolipin biosynthesis occurs mainly in the mitochondria, but there also exists an alternative synthesis route for CDP-diacylglycerol that takes place in the endoplasmic reticulum. This second route may supplement this pathway. All membrane-localized enzymes are coloured dark green in the image. First, dihydroxyacetone phosphate (or glycerone phosphate) from glycolysis is used by the cytosolic enzyme glycerol-3-phosphate dehydrogenase [NAD(+)] to synthesize sn-glycerol 3-phosphate. Second, the mitochondrial outer membrane enzyme glycerol-3-phosphate acyltransferase esterifies an acyl-group to the sn-1 position of sn-glycerol 3-phosphate to form 1-acyl-sn-glycerol 3-phosphate (lysophosphatidic acid or LPA). Third, the enzyme 1-acyl-sn-glycerol-3-phosphate acyltransferase converts LPA into phosphatidic acid (PA or 1,2-diacyl-sn-glycerol 3-phosphate) by esterifying an acyl-group to the sn-2 position of the glycerol backbone. PA is then transferred to the inner mitochondrial membrane to continue cardiolipin synthesis. Fourth, magnesium-dependent phosphatidate cytidylyltransferase catalyzes the conversion of PA into CDP-diacylglycerol. Fifth, CDP-diacylglycerol--glycerol-3-phosphate 3-phosphatidyltransferase synthesizes phosphatidylglycerophosphate (PGP). Sixth, phosphatidylglycerophosphatase and protein-tyrosine phosphatase dephosphorylates PGP to form phosphatidylglycerol (PG). Last, cardiolipin synthase catalyzes the synthesis of cardiolipin by transferring a phosphatidyl group from a second CDP-diacylglycerol to PG. It requires a divalent metal cation cofactor.

Proteins
Glycerol-3-phosphate dehydrogenase [NAD(+)], cytoplasmic (Gpd1, P13707); Glycerol-3-phosphate dehydrogenase [NAD(+)], cytoplasmic (Gpd1, Q5DTS5); 1-Acyl-sn-glycerol-3-phosphate acyltransferase epsilon (Agpat5, Q9D1E8); 1-acyl-sn-glycerol-3-phosphate acyltransferase epsilon (Agpat5, Q8CGN6); Phosphatidate cytidylyltransferase 2 (Cds2, Q99L43); Phosphatidate cytidylyltransferase 2 (Cds2, Q6NSU1); CDP-diacylglycerol--glycerol-3-phosphate 3-phosphatidyltransferase, mitochondrial (Pgs1, Q8BHF7); CDP-diacylglycerol--glycerol-3-phosphate 3-phosphatidyltransferase, mitochondrial (Pgs1, Q8R4R7); Phosphatidylglycerophosphatase and protein-tyrosine phosphatase 1 (Ptpmt1, Q66GT5); Phosphatidylglycerophosphatase and protein-tyrosine phosphatase 1 (Ptpmt1, Q9D622); Glycerol-3-phosphate acyltransferase; Cardiolipin synthase

Genes in the diagram
Gpam, Crls1

Metabolites
(9Z,11Z)-Octadecadienoyl-CoA; Anteisotridecanoyl-CoA; CDP-DG(a-13:0/18:2(9Z,11Z)); CDP-DG(i-20:0/i-22:0); Coenzyme A; Cytidine monophosphate; Cytidine triphosphate; Dihydroxyacetone phosphate; Glycerol 3-phosphate; Hydrogen Ion; LysoPA(a-13:0/0:0); NAD; NADH; PA(a-13:0/18:2(9Z,11Z)); PG(16:0/16:0); PGP(a-13:0/18:2(9Z,11Z)); Phosphate; Pyrophosphate; Water

Reactions among these elements
1. Dihydroxyacetone phosphate + NADH => Glycerol 3-phosphate + NAD; catalysed by Glycerol-3-phosphate dehydrogenase [NAD(+)], cytoplasmic (Gpd1)
2. Anteisotridecanoyl-CoA + Glycerol 3-phosphate => Coenzyme A + LysoPA(a-13:0/0:0); catalysed by Glycerol-3-phosphate acyltransferase
3. LysoPA(a-13:0/0:0) + (9Z,11Z)-Octadecadienoyl-CoA => PA(a-13:0/18:2(9Z,11Z)) + Coenzyme A; catalysed by 1-Acyl-sn-glycerol-3-phosphate acyltransferase epsilon
4. Cytidine triphosphate + PA(a-13:0/18:2(9Z,11Z)) => Pyrophosphate + CDP-DG(a-13:0/18:2(9Z,11Z)); catalysed by Phosphatidate cytidylyltransferase 2
5. CDP-DG(a-13:0/18:2(9Z,11Z)) + Glycerol 3-phosphate => PGP(a-13:0/18:2(9Z,11Z)) + Cytidine monophosphate; catalysed by CDP-diacylglycerol--glycerol-3-phosphate 3-phosphatidyltransferase, mitochondrial

References
PMID 3027100, PMID 3755721, PMID 3015943, PMID 1721057, PMID 16682971, PMID 16141072